One subsystem of AGORA2 Enterococcus faecalis M7, a genome-scale metabolic model of Enterococcus faecalis M7, version 2.01: 11 reactions and 13 genes.

- ATP + myo-inositol 1,3,4,6-tetrakisphosphate(8-) → ADP + H+ + myo-inositol 1,3,4,5,6-pentakisphosphate(10-) in the cytosol. ATP:1D-Myo-Inositol-1, 3, 4, 6-Tetrakisphosphate 5-Phosphotransferase (EC 2.7.1.140), encoded by EFM7_RS10665 or EFM7_RS08355 or WP_002414295.1.
- H2O + 1D-myo-inositol 1-phosphate(2-) → myo-inositol + phosphate in the cytosol. Myo-Inositol 1-Phosphatase (EC 3.1.3.25), encoded by EFM7_RS11725.
- myo-inositol + NAD+ → 2-Inosose + H+ + NADH in the cytosol. inositol 2 dehydrogenase (EC 1.1.1.18), encoded by EFM7_RS12990 or (WP_002364407.1 or WP_002413630.1).
- 2-Inosose → D-2,3-Diketo 4-deoxy-epi-inositol + H2O in the cytosol. 2-Inosose dehydratase (EC 4.2.1.44), encoded by EFM7_RS12995.
- D-2,3-Diketo 4-deoxy-epi-inositol + H2O → 2-deoxy-5-keto-D-gluconic acid + H+ in the cytosol. D-2,3-Diketo 4-deoxy-epi-inositol dehydratase (EC 3.7.1), encoded by EFM7_RS12970.
- 5-Deoxy glucuronic acid ⇌ 2-deoxy-5-keto-D-gluconic acid in the cytosol. 5-deoxy-glucuronate isomerase (EC 5.3.1.-) (EC 5.3.1.30), encoded by EFM7_RS12975 or WP_002378524.1.
- ATP + 2-deoxy-5-keto-D-gluconic acid → ADP + 6-phosphonato-5-dehydro-2-deoxy-D-gluconate(3-) + H+ in the cytosol. 2-Deoxy-5-Keto-D-gluconate kinase (EC 2.7.1.92), encoded by (WP_002378524.1 or EFM7_RS12975) and EFM7_RS12965.
- D-2,3-Diketo 4-deoxy-epi-inositol + H2O → 5-Deoxy glucuronic acid + H+ in the cytosol. D-2,3-Dikety 4-deoxy-epi-inisitol dehydratase (EC 3.7.1.22), encoded by EFM7_RS12970.
- H2O + 1D-myo-inositol 3-phosphate(2-) → myo-inositol + phosphate in the cytosol. Myo-Inositol 3-Phosphatase (EC 3.1.3.25), encoded by EFM7_RS11725.
- H2O + 1D-myo-inositol 4-phosphate(2-) → myo-inositol + phosphate in the cytosol. Myo-Inositol 4-Phosphatase (EC 3.1.3.25), encoded by EFM7_RS11725.
- ATP + 1-phosphatidyl-1D-myo-inositol 4-phosphate(3-) ⇌ ADP + H+ + phosphatidylinositol 4,5-bisphosphate in the cytosol. ATP:1-phosphatidyl-1D-myo-inositol-4-phosphate 5-phosphotransferase, encoded by WP_002357579.1.

Genes: EFM7_RS12995, EFM7_RS12975, WP_002378524.1, EFM7_RS12965, EFM7_RS12970, EFM7_RS10665, EFM7_RS08355, WP_002414295.1, EFM7_RS12990, WP_002364407.1, WP_002413630.1, EFM7_RS11725, WP_002357579.1

Subsystem: Inositol phosphate metabolism